Glutamate metabolism in an organism or community that the file does not name
Subsystem of P1_A2 (Mvgnu/glyclact), a genome-scale metabolic model of an organism or community that the file does not name. It holds 6 reactions and 11 genes.
The model file names no subsystems; reactions are grouped by the subsystem or pathway that their identifiers have in BiGG, VMH, KEGG or MetaCyc, so a group may be only a fragment of its pathway.

reaction | equation | compartment | EC | gene rule | PMID
GLUNpp: Glutaminase | L-Glutamine + H2O → L-Glutamate + Ammonium | periplasm | 1.4.1.13, 1.4.7.1, 3.5.1.2, 3.5.1.38, 4.3.3.6, 6.3.4.2, 6.3.5.2, 6.3.5.4, 6.3.5.5 | AJJDEDNH_04024 | -
GLNS: Glutamine synthetase | ATP + L-Glutamate + Ammonium → ADP + L-Glutamine + H+ + Phosphate | cytosol | 6.3.1.2 | AJJDEDNH_01008 or AJJDEDNH_04278 | -
GLUN: Glutaminase | L-Glutamine + H2O → L-Glutamate + Ammonium | cytosol | 1.4.1.13, 1.4.7.1, 3.5.1.2, 3.5.1.38, 4.3.3.6, 6.3.4.2, 6.3.5.2, 6.3.5.4, 6.3.5.5 | AJJDEDNH_00076 or AJJDEDNH_02651 or AJJDEDNH_03761 | -
GLUDxi: Glutamate dehydrogenase  NAD | L-Glutamate + H2O + NAD+ ⇌ 2-Oxoglutarate + H+ + NADH + Ammonium | cytosol | 1.4.1.2, 1.4.1.3, 1.4.1.4 | AJJDEDNH_00638 or AJJDEDNH_03798 | -
GLUDy: Glutamate dehydrogenase (NADP) | L-Glutamate + H2O + NADP+ ⇌ 2-Oxoglutarate + H+ + NADPH + Ammonium | cytosol | 1.4.1.13, 1.4.1.3, 1.4.1.4 | AJJDEDNH_00638 or AJJDEDNH_03798 or (AJJDEDNH_03145 and AJJDEDNH_03146) | -
GLUSy: Glutamate synthase (NADPH) | 2-Oxoglutarate + L-Glutamine + H+ + NADPH → 2 L-Glutamate + NADP+ | cytosol | 1.4.1.13 | AJJDEDNH_03876 or (AJJDEDNH_03145 and AJJDEDNH_03146) or (AJJDEDNH_03145 and AJJDEDNH_03876) | -

Genes: AJJDEDNH_01008, AJJDEDNH_04278, AJJDEDNH_00638, AJJDEDNH_03798, AJJDEDNH_03145, AJJDEDNH_03146, AJJDEDNH_00076, AJJDEDNH_02651, AJJDEDNH_03761, AJJDEDNH_04024, AJJDEDNH_03876